Carnobacterium_maltaromaticum_S41_bc36__testmultiplegenomes.RAST.fbamodel (TheMEMOLab/SalmonMicrobialGenomeAtlas_SMGA): Reactions with no subsystem (part 3 of 3)
Organism: Carnobacterium maltaromaticum
268 reactions and 299 genes.

173. dTDP-6-deoxy-L-mannose:NADP+ 4-oxidoreductase, EC 1.1.1.133
   NADP + GDP-L-rhamnose <-> NADPH + H+ + GDP-4-oxo-L-rhamnose  (cytosol_0)
   Genes: Carnobacterium_maltaromaticum_S41_bc36__testmultiplegenomes.RAST.CDS.3059

174. D-Mannitol-1-phosphate:NAD+ 5-oxidoreductase, EC 1.1.1.17
   NAD + D-mannitol-1-phosphate <-> NADH + H+ + D-fructose-6-phosphate  (cytosol_0)
   Genes: Carnobacterium_maltaromaticum_S41_bc36__testmultiplegenomes.RAST.CDS.2071

175. D glucose 6 phosphate aldose ketose isomerase, EC 5.3.1.9
   D-glucose-6-phosphate <-> D-fructose-6-phosphate  (cytosol_0)
   Genes: Carnobacterium_maltaromaticum_S41_bc36__testmultiplegenomes.RAST.CDS.1208 or Carnobacterium_maltaromaticum_S41_bc36__testmultiplegenomes.RAST.CDS.1207 or Carnobacterium_maltaromaticum_S41_bc36__testmultiplegenomes.RAST.CDS.1209

176. D mannose 6 phosphate aldose ketose isomerase, EC 5.3.1.8
   D-mannose-6-phosphate <-> D-fructose-6-phosphate  (cytosol_0)
   Genes: Carnobacterium_maltaromaticum_S41_bc36__testmultiplegenomes.RAST.CDS.920

177. N-Acetyl-D-glucosamine(anhydrous)N-Acetylmuramyl-tripeptide amidase
   H2O + N-Acetyl-D-glucosamine(anhydrous)N-Acetylmuramyl-tripeptide <-> L-alanine-D-glutamate-meso-2,6-diaminoheptanedioate + N-Acetyl-D-glucosamine(anhydrous)N-Acetylmuramic acid  (cytosol_0)
   Genes: Carnobacterium_maltaromaticum_S41_bc36__testmultiplegenomes.RAST.CDS.3631 or Carnobacterium_maltaromaticum_S41_bc36__testmultiplegenomes.RAST.CDS.992 or Carnobacterium_maltaromaticum_S41_bc36__testmultiplegenomes.RAST.CDS.3075 or Carnobacterium_maltaromaticum_S41_bc36__testmultiplegenomes.RAST.CDS.2056 or Carnobacterium_maltaromaticum_S41_bc36__testmultiplegenomes.RAST.CDS.785

178. anhydrous-N-Acetylmuramyl-tripeptide amidase
   H2O + 1,6-anhydrous-N-Acetylmuramyl-tripeptide <-> L-alanine-D-glutamate-meso-2,6-diaminoheptanedioate + 1,6-anhydrous-N-Acetylmuramate  (cytosol_0)
   Genes: Carnobacterium_maltaromaticum_S41_bc36__testmultiplegenomes.RAST.CDS.2056 or Carnobacterium_maltaromaticum_S41_bc36__testmultiplegenomes.RAST.CDS.785 or Carnobacterium_maltaromaticum_S41_bc36__testmultiplegenomes.RAST.CDS.3631 or Carnobacterium_maltaromaticum_S41_bc36__testmultiplegenomes.RAST.CDS.992 or Carnobacterium_maltaromaticum_S41_bc36__testmultiplegenomes.RAST.CDS.3075

179. 1,6-anhydrous-N-Acetylmuramate kinase
   H2O + ATP + 1,6-anhydrous-N-Acetylmuramate -> ADP + MurNAc 6-phosphate  (cytosol_0)
   Genes: Carnobacterium_maltaromaticum_S41_bc36__testmultiplegenomes.RAST.CDS.773 or Carnobacterium_maltaromaticum_S41_bc36__testmultiplegenomes.RAST.CDS.774

180. anhydrous-N-Acetylmuramyl-tetrapeptide amidase
   H2O + 1,6-anhydrous-N-Acetylmuramyl-tetrapeptide <-> L-alanine-D-glutamate-meso-2,6-diaminoheptanedioate-D-alanine + 1,6-anhydrous-N-Acetylmuramate  (cytosol_0)
   Genes: Carnobacterium_maltaromaticum_S41_bc36__testmultiplegenomes.RAST.CDS.992 or Carnobacterium_maltaromaticum_S41_bc36__testmultiplegenomes.RAST.CDS.3631 or Carnobacterium_maltaromaticum_S41_bc36__testmultiplegenomes.RAST.CDS.3075 or Carnobacterium_maltaromaticum_S41_bc36__testmultiplegenomes.RAST.CDS.2056 or Carnobacterium_maltaromaticum_S41_bc36__testmultiplegenomes.RAST.CDS.785

181. isohexadecanoyl-Diacylglycerol kinase, EC 2.7.1.107
   ATP + 1,2-Diisohexadecanoyl-sn-glycerol -> ADP + 1,2-diisohexadecanoyl-sn-glycerol 3-phosphate  (cytosol_0)
   Genes: Carnobacterium_maltaromaticum_S41_bc36__testmultiplegenomes.RAST.CDS.2023

182. isohexadecanoyl-phosphatidate cytidylyltransferase, EC 2.7.7.41
   CTP + 1,2-diisohexadecanoyl-sn-glycerol 3-phosphate -> PPi + H+ + CDP-1,2-diisohexadecanoylglycerol  (cytosol_0)
   Genes: Carnobacterium_maltaromaticum_S41_bc36__testmultiplegenomes.RAST.CDS.2197

183. Lysophospholipase L2 (2-acylglycerophosphoglycerol, n-C14:1), EC 3.1.1.5
   H2O + 2-Acyl-sn-glycero-3-phosphoglycerol tetradec-7-enoyl -> H+ + Glycerophosphoglycerol + tetradecenoate  (cytosol_0)
   Genes: Carnobacterium_maltaromaticum_S41_bc36__testmultiplegenomes.RAST.CDS.99

184. diacylglycerol kinase (n-C18:0), EC 2.7.1.107
   ATP + 1,2-Diacyl-sn-glycerol dioctadecanoyl -> ADP + 1,2-dioctadecanoyl-sn-glycerol 3-phosphate  (cytosol_0)
   Genes: Carnobacterium_maltaromaticum_S41_bc36__testmultiplegenomes.RAST.CDS.2023

185. CDP-diacylglycerol synthetase (n-C18:0), EC 2.7.7.41
   CTP + 1,2-dioctadecanoyl-sn-glycerol 3-phosphate -> PPi + H+ + CDP-1,2-dioctadecanoylglycerol  (cytosol_0)
   Genes: Carnobacterium_maltaromaticum_S41_bc36__testmultiplegenomes.RAST.CDS.2197

186. NADH:hydrogen-peroxide oxidoreductase, EC 1.11.1.1
   NADH + H2O2 + H+ -> 2 H2O + NAD  (cytosol_0)
   Genes: Carnobacterium_maltaromaticum_S41_bc36__testmultiplegenomes.RAST.CDS.68 or Carnobacterium_maltaromaticum_S41_bc36__testmultiplegenomes.RAST.CDS.3497

187. 3-Phospho-D-glyceroyl phosphate phosphohydrolase, EC 3.6.1.7
   H2O + 1,3-Bisphospho-D-glycerate -> Phosphate + H+ + 3-Phosphoglycerate  (cytosol_0)
   Genes: Carnobacterium_maltaromaticum_S41_bc36__testmultiplegenomes.RAST.CDS.2434

188. ATP:D-fructose 6-phosphotransferase, EC 2.7.1.1, 2.7.1.4
   ATP + D-Fructose -> ADP + H+ + D-fructose-6-phosphate  (cytosol_0)
   Genes: Carnobacterium_maltaromaticum_S41_bc36__testmultiplegenomes.RAST.CDS.4111 or Carnobacterium_maltaromaticum_S41_bc36__testmultiplegenomes.RAST.CDS.1202

189. Arbutin 6-phosphate glucohydrolase, EC 3.2.1.86
   H2O + Arbutin-6P <-> D-glucose-6-phosphate + Quinol  (cytosol_0)
   Genes: Carnobacterium_maltaromaticum_S41_bc36__testmultiplegenomes.RAST.CDS.2733 or Carnobacterium_maltaromaticum_S41_bc36__testmultiplegenomes.RAST.CDS.3402 or Carnobacterium_maltaromaticum_S41_bc36__testmultiplegenomes.RAST.CDS.1148 or Carnobacterium_maltaromaticum_S41_bc36__testmultiplegenomes.RAST.CDS.2562 or Carnobacterium_maltaromaticum_S41_bc36__testmultiplegenomes.RAST.CDS.1087 or Carnobacterium_maltaromaticum_S41_bc36__testmultiplegenomes.RAST.CDS.3533 or Carnobacterium_maltaromaticum_S41_bc36__testmultiplegenomes.RAST.CDS.733 or Carnobacterium_maltaromaticum_S41_bc36__testmultiplegenomes.RAST.CDS.214 or Carnobacterium_maltaromaticum_S41_bc36__testmultiplegenomes.RAST.CDS.649 or Carnobacterium_maltaromaticum_S41_bc36__testmultiplegenomes.RAST.CDS.858 or Carnobacterium_maltaromaticum_S41_bc36__testmultiplegenomes.RAST.CDS.732 or Carnobacterium_maltaromaticum_S41_bc36__testmultiplegenomes.RAST.CDS.3378 or Carnobacterium_maltaromaticum_S41_bc36__testmultiplegenomes.RAST.CDS.2563 or Carnobacterium_maltaromaticum_S41_bc36__testmultiplegenomes.RAST.CDS.3739 or Carnobacterium_maltaromaticum_S41_bc36__testmultiplegenomes.RAST.CDS.261 or Carnobacterium_maltaromaticum_S41_bc36__testmultiplegenomes.RAST.CDS.143 or Carnobacterium_maltaromaticum_S41_bc36__testmultiplegenomes.RAST.CDS.260 or Carnobacterium_maltaromaticum_S41_bc36__testmultiplegenomes.RAST.CDS.3273 or Carnobacterium_maltaromaticum_S41_bc36__testmultiplegenomes.RAST.CDS.1032 or Carnobacterium_maltaromaticum_S41_bc36__testmultiplegenomes.RAST.CDS.155 or Carnobacterium_maltaromaticum_S41_bc36__testmultiplegenomes.RAST.CDS.3403 or Carnobacterium_maltaromaticum_S41_bc36__testmultiplegenomes.RAST.CDS.4028 or Carnobacterium_maltaromaticum_S41_bc36__testmultiplegenomes.RAST.CDS.3534 or Carnobacterium_maltaromaticum_S41_bc36__testmultiplegenomes.RAST.CDS.3737 or Carnobacterium_maltaromaticum_S41_bc36__testmultiplegenomes.RAST.CDS.3532 or Carnobacterium_maltaromaticum_S41_bc36__testmultiplegenomes.RAST.CDS.3738

190. 6 phospho beta glucosidase
   H2O + Salicin-6P -> D-glucose-6-phosphate + Saligenin  (cytosol_0)
   Genes: Carnobacterium_maltaromaticum_S41_bc36__testmultiplegenomes.RAST.CDS.2733 or Carnobacterium_maltaromaticum_S41_bc36__testmultiplegenomes.RAST.CDS.3402 or Carnobacterium_maltaromaticum_S41_bc36__testmultiplegenomes.RAST.CDS.1148 or Carnobacterium_maltaromaticum_S41_bc36__testmultiplegenomes.RAST.CDS.2562 or Carnobacterium_maltaromaticum_S41_bc36__testmultiplegenomes.RAST.CDS.1087 or Carnobacterium_maltaromaticum_S41_bc36__testmultiplegenomes.RAST.CDS.733 or Carnobacterium_maltaromaticum_S41_bc36__testmultiplegenomes.RAST.CDS.3533 or Carnobacterium_maltaromaticum_S41_bc36__testmultiplegenomes.RAST.CDS.214 or Carnobacterium_maltaromaticum_S41_bc36__testmultiplegenomes.RAST.CDS.649 or Carnobacterium_maltaromaticum_S41_bc36__testmultiplegenomes.RAST.CDS.858 or Carnobacterium_maltaromaticum_S41_bc36__testmultiplegenomes.RAST.CDS.732 or Carnobacterium_maltaromaticum_S41_bc36__testmultiplegenomes.RAST.CDS.2563 or Carnobacterium_maltaromaticum_S41_bc36__testmultiplegenomes.RAST.CDS.3378 or Carnobacterium_maltaromaticum_S41_bc36__testmultiplegenomes.RAST.CDS.3739 or Carnobacterium_maltaromaticum_S41_bc36__testmultiplegenomes.RAST.CDS.143 or Carnobacterium_maltaromaticum_S41_bc36__testmultiplegenomes.RAST.CDS.261 or Carnobacterium_maltaromaticum_S41_bc36__testmultiplegenomes.RAST.CDS.260 or Carnobacterium_maltaromaticum_S41_bc36__testmultiplegenomes.RAST.CDS.3273 or Carnobacterium_maltaromaticum_S41_bc36__testmultiplegenomes.RAST.CDS.1032 or Carnobacterium_maltaromaticum_S41_bc36__testmultiplegenomes.RAST.CDS.155 or Carnobacterium_maltaromaticum_S41_bc36__testmultiplegenomes.RAST.CDS.3403 or Carnobacterium_maltaromaticum_S41_bc36__testmultiplegenomes.RAST.CDS.4028 or Carnobacterium_maltaromaticum_S41_bc36__testmultiplegenomes.RAST.CDS.3737 or Carnobacterium_maltaromaticum_S41_bc36__testmultiplegenomes.RAST.CDS.3534 or Carnobacterium_maltaromaticum_S41_bc36__testmultiplegenomes.RAST.CDS.3532 or Carnobacterium_maltaromaticum_S41_bc36__testmultiplegenomes.RAST.CDS.3738

191. isoheptadecanoyl-Diacylglycerol kinase, EC 2.7.1.107
   ATP + 1,2-Diisoheptadecanoyl-sn-glycerol <-> ADP + 1,2-diisoheptadecanoyl-sn-glycerol 3-phosphate  (cytosol_0)
   Genes: Carnobacterium_maltaromaticum_S41_bc36__testmultiplegenomes.RAST.CDS.2023

192. isoheptadecanoyl-phosphatidate cytidylyltransferase, EC 2.7.7.41
   CTP + 1,2-diisoheptadecanoyl-sn-glycerol 3-phosphate -> PPi + H+ + CDP-1,2-diisoheptadecanoylglycerol  (cytosol_0)
   Genes: Carnobacterium_maltaromaticum_S41_bc36__testmultiplegenomes.RAST.CDS.2197

193. 3-hydroxyacyl-[acyl-carrier-protein] dehydratase (n-C18:0), EC 4.2.1.61
   R-3-Hydroxyoctadecanoyl-acyl-carrierprotein- <-> H2O + trans-octadec-2-enoyl-[acyl-carrier protein]  (cytosol_0)
   Genes: Carnobacterium_maltaromaticum_S41_bc36__testmultiplegenomes.RAST.CDS.2313

194. enoyl-[acyl-carrier-protein] reductase (NADH) (n-C18:0), EC 1.3.1.9
   NADH + H+ + trans-octadec-2-enoyl-[acyl-carrier protein] <-> NAD + Octadecanoyl-ACP  (cytosol_0)
   Genes: (Carnobacterium_maltaromaticum_S41_bc36__testmultiplegenomes.RAST.CDS.1015 or Carnobacterium_maltaromaticum_S41_bc36__testmultiplegenomes.RAST.CDS.2319) or Carnobacterium_maltaromaticum_S41_bc36__testmultiplegenomes.RAST.CDS.2726

195. teichuronic acid (n=45), unlinked, GalNAc-GlcA repeated
   45 UDPglucuronate + 45 UDP-N-acetyl-D-galactosamine <-> 45 UDP + 45 UMP + teichuronic acid (GlcA + GalNac, 45 repeating unit)  (cytosol_0)
   Genes: Carnobacterium_maltaromaticum_S41_bc36__testmultiplegenomes.RAST.CDS.3451 and Carnobacterium_maltaromaticum_S41_bc36__testmultiplegenomes.RAST.CDS.3453

196. 10-methyl-3-hydroxy-dodecanoyl-ACP hydro-lyase, EC 4.2.1.0
   10-methyl-3-hydroxy-dodecanoyl-ACP <-> H2O + 10-methyl-trans-dodec-2-enoyl-ACP  (cytosol_0)
   Genes: Carnobacterium_maltaromaticum_S41_bc36__testmultiplegenomes.RAST.CDS.2313

197. 10-methyl-trans-dodec-2-enoyl-ACP:NAD+ oxidoreductase (A-specific), EC 1.3.1.0
   NADH + H+ + 10-methyl-trans-dodec-2-enoyl-ACP -> NAD + 10-methyl-dodecanoyl-ACP  (cytosol_0)
   Genes: Carnobacterium_maltaromaticum_S41_bc36__testmultiplegenomes.RAST.CDS.2726

198. 3-Oxooctodecanoyl-ACP:malonyl-[acyl-carrier-protein] C-acyltransferase (decarboxylating), EC 2.3.1.0
   hexadecanoyl-acp + Malonyl-acyl-carrierprotein- -> CO2 + ACP + 3-Oxooctodecanoyl-ACP  (cytosol_0)
   Genes: Carnobacterium_maltaromaticum_S41_bc36__testmultiplegenomes.RAST.CDS.2315

199. 3-Hydroxyoctodecanoyl-ACP:NADP+ oxidoreductase, EC 1.1.1.0
   NADPH + H+ + 3-Oxooctodecanoyl-ACP <-> NADP + 3-Hydroxyoctodecanoyl-ACP  (cytosol_0)
   Genes: Carnobacterium_maltaromaticum_S41_bc36__testmultiplegenomes.RAST.CDS.2316

200. trans-Octodec-2-enoyl-ACP hydro-lyase, EC 4.2.1.0
   3-Hydroxyoctodecanoyl-ACP <-> H2O + trans-Octodec-2-enoyl-ACP  (cytosol_0)
   Genes: Carnobacterium_maltaromaticum_S41_bc36__testmultiplegenomes.RAST.CDS.2313

201. rxn04132
   H2O + 5-Hydroxyisourate -> CO2 + H+ + (R)-Allantoin  (cytosol_0)
   Genes: unknown gene

202. anteisopentadecanoyl-Diacylglycerol kinase, EC 2.7.1.107
   ATP + 1,2-Dianteisopentadecanoyl-sn-glycerol <-> ADP + 1,2-dianteisopentadecanoyl-sn-glycerol 3-phosphate  (cytosol_0)
   Genes: Carnobacterium_maltaromaticum_S41_bc36__testmultiplegenomes.RAST.CDS.2023

203. anteisopentadecanoyl-phosphatidate cytidylyltransferase, EC 2.7.7.41
   CTP + 1,2-dianteisopentadecanoyl-sn-glycerol 3-phosphate -> PPi + H+ + CDP-1,2-dianteisopentadecanoylglycerol  (cytosol_0)
   Genes: Carnobacterium_maltaromaticum_S41_bc36__testmultiplegenomes.RAST.CDS.2197

204. 5'-nucleotidase (dIMP), EC 3.1.3.5
   H2O + dIMP -> Phosphate + Deoxyinosine  (cytosol_0)
   Genes: Carnobacterium_maltaromaticum_S41_bc36__testmultiplegenomes.RAST.CDS.3006

205. anteisopentadecanoyl-lipoteichoic acid synthesis (n=24), linked, unsubstituted, EC 2.7.8.12
   24 CDPglycerol + Diglucosyl-1,2 dianteisopentadecanoylglycerol <-> 24 CMP + 24 H+ + Anteisopentadecanoyllipoteichoic acid (n=24), linked, unsubstituted  (cytosol_0)
   Genes: Carnobacterium_maltaromaticum_S41_bc36__testmultiplegenomes.RAST.CDS.906

206. anteisopentadecanoyl-lipoteichoic acid synthesis (n=24), linked, N-acetylglucosamine substituted, EC 2.7.8.-
   24 UDP-N-acetylglucosamine + Anteisopentadecanoyllipoteichoic acid (n=24), linked, unsubstituted <-> 24 UDP + Anteisopentadecanoyllipoteichoic acid (n=24), linked, N-acetyl-D-glucosamine  (cytosol_0)
   Genes: Carnobacterium_maltaromaticum_S41_bc36__testmultiplegenomes.RAST.CDS.3044

207. anteisoheptadecanoyl-lipoteichoic acid synthesis (n=24), linked, unsubstituted, EC 2.7.8.12
   24 CDPglycerol + Diglucosyl-1,2 dianteisoheptadecanoylglycerol <-> 24 CMP + 24 H+ + Anteisoheptadecanoyllipoteichoic acid (n=24), linked, unsubstituted  (cytosol_0)
   Genes: Carnobacterium_maltaromaticum_S41_bc36__testmultiplegenomes.RAST.CDS.906

208. Lysophospholipase L2 (2-acylglycerophosphoethanolamine, n-C14:1), EC 3.1.1.5
   H2O + 2-Acyl-sn-glycero-3-phosphoethanolamine tetradec-7-enoyl -> H+ + Glycerophosphoethanolamine + tetradecenoate  (cytosol_0)
   Genes: Carnobacterium_maltaromaticum_S41_bc36__testmultiplegenomes.RAST.CDS.99

209. ATP:5-dehydro-2-deoxy-D-gluconate 6-phosphotransferase
   ATP + DKH -> ADP + H+ + DKHP  (cytosol_0)
   Genes: Carnobacterium_maltaromaticum_S41_bc36__testmultiplegenomes.RAST.CDS.2595

210. FACOAL140(ISO), EC 6.2.1.3
   ATP + CoA + fa1 -> PPi + AMP + fa1coa  (cytosol_0)
   Genes: Carnobacterium_maltaromaticum_S41_bc36__testmultiplegenomes.RAST.CDS.193

211. 9-methyl-trans-dec-2-enoyl-ACP:NAD+ oxidoreductase (A-specific), EC 1.3.1.0
   NADH + H+ + 9-methyl-trans-dec-2-enoyl-ACP -> NAD + 9-methyl-decanoyl-ACP  (cytosol_0)
   Genes: Carnobacterium_maltaromaticum_S41_bc36__testmultiplegenomes.RAST.CDS.2726

212. PPTT, EC 2.5.1.-, 2.5.1.33
   Isopentenyldiphosphate + pendp -> PPi + H+ + all-trans-Hexaprenyl diphosphate  (cytosol_0)
   Genes: Carnobacterium_maltaromaticum_S41_bc36__testmultiplegenomes.RAST.CDS.3986 or Carnobacterium_maltaromaticum_S41_bc36__testmultiplegenomes.RAST.CDS.3987

213. trans-hexaprenyltranstransferase, EC 2.5.1.-, 2.5.1.30
   Isopentenyldiphosphate + all-trans-Hexaprenyl diphosphate -> PPi + H+ + all-trans-Heptaprenyl diphosphate  (cytosol_0)
   Genes: Carnobacterium_maltaromaticum_S41_bc36__testmultiplegenomes.RAST.CDS.3986 and Carnobacterium_maltaromaticum_S41_bc36__testmultiplegenomes.RAST.CDS.3987

214. rxn12008, EC 2.5.1.-
   all-trans-Heptaprenyl diphosphate + Isopentenyldiphosphate -> H+ + Farnesylfarnesylgeraniol + PPi  (cytosol_0)
   Genes: unknown gene

215. 4-methyl-trans-pent-2-enoyl-ACP:NAD+ oxidoreductase (A-specific), EC 1.3.1.0
   NADH + H+ + 4-methyl-trans-pent-2-enoyl-ACP -> NAD + 4-methyl-pentanoyl-ACP  (cytosol_0)
   Genes: Carnobacterium_maltaromaticum_S41_bc36__testmultiplegenomes.RAST.CDS.2726

216. 12-methyl-trans-tridec-2-enoyl-ACP:NAD+ oxidoreductase (A-specific), EC 1.3.1.0
   NADH + H+ + 12-methyl-trans-tridec-2-enoyl-ACP -> NAD + 12-methyl-tridecanoyl-ACP  (cytosol_0)
   Genes: Carnobacterium_maltaromaticum_S41_bc36__testmultiplegenomes.RAST.CDS.2726

217. FACOAL170(ISO), EC 6.2.1.3
   ATP + CoA + fa11 -> PPi + AMP + fa11coa  (cytosol_0)
   Genes: Carnobacterium_maltaromaticum_S41_bc36__testmultiplegenomes.RAST.CDS.193

218. isopentadecanoyl-lipoteichoic acid synthesis (n=24), linked, unsubstituted, EC 2.7.8.12
   24 CDPglycerol + Diglucosyl-1,2 diisopentadecanoylglycerol <-> 24 CMP + 24 H+ + Isopentadecanoyllipoteichoic acid (n=24), linked, unsubstituted  (cytosol_0)
   Genes: Carnobacterium_maltaromaticum_S41_bc36__testmultiplegenomes.RAST.CDS.906

219. isopentadecanoyl-lipoteichoic acid synthesis (n=24), linked, N-acetylglucosamine substituted, EC 2.7.8.-
   24 UDP-N-acetylglucosamine + Isopentadecanoyllipoteichoic acid (n=24), linked, unsubstituted <-> 24 UDP + Isopentadecanoyllipoteichoic acid (n=24), linked, N-acetyl-D-glucosamine  (cytosol_0)
   Genes: Carnobacterium_maltaromaticum_S41_bc36__testmultiplegenomes.RAST.CDS.3044

220. 4-methyl-3-hydroxy-hexanoyl-ACP hydro-lyase, EC 4.2.1.0
   4-methyl-3-hydroxy-hexanoyl-ACP <-> H2O + 4-methyl-trans-hex-2-enoyl-ACP  (cytosol_0)
   Genes: Carnobacterium_maltaromaticum_S41_bc36__testmultiplegenomes.RAST.CDS.2313

221. 4-methyl-trans-hex-2-enoyl-ACP:NAD+ oxidoreductase (A-specific), EC 1.3.1.0
   NADH + H+ + 4-methyl-trans-hex-2-enoyl-ACP -> NAD + 4-methyl-hexanoyl-ACP  (cytosol_0)
   Genes: Carnobacterium_maltaromaticum_S41_bc36__testmultiplegenomes.RAST.CDS.2726

222. FACOAL150(ISO), EC 6.2.1.3
   ATP + CoA + fa3 -> PPi + AMP + fa3coa  (cytosol_0)
   Genes: Carnobacterium_maltaromaticum_S41_bc36__testmultiplegenomes.RAST.CDS.193

223. Lysophospholipase L2 (2-acylglycerophosphotidate, n-C14:1), EC 3.1.1.5
   H2O + 2-tetradec-7-enoyl-sn-glycerol 3-phosphate -> 2 H+ + Glycerol-3-phosphate + tetradecenoate  (cytosol_0)
   Genes: Carnobacterium_maltaromaticum_S41_bc36__testmultiplegenomes.RAST.CDS.99

224. murein D,D-endopeptidase (murein4px4px4p) (periplasm)
   H2O + three disacharide linked murein units (tetrapeptide crosslinked tetrapeptide (A2pm->D-ala) & tetrapeptide corsslinked tetrapeptide (A2pm->D-ala)) (middle of chain) <-> three disacharide linked murein units (tetrapeptide crosslinked tetrapeptide (A2pm->D-ala), one uncrosslinked tetrapaptide) (middle of chain)  (cytosol_0)
   Genes: Carnobacterium_maltaromaticum_S41_bc36__testmultiplegenomes.RAST.CDS.238 or Carnobacterium_maltaromaticum_S41_bc36__testmultiplegenomes.RAST.CDS.237 or Carnobacterium_maltaromaticum_S41_bc36__testmultiplegenomes.RAST.CDS.921 or Carnobacterium_maltaromaticum_S41_bc36__testmultiplegenomes.RAST.CDS.27 or Carnobacterium_maltaromaticum_S41_bc36__testmultiplegenomes.RAST.CDS.990

225. diacylglycerol kinase (n-C12:0), EC 2.7.1.107
   ATP + 1,2-Diacyl-sn-glycerol didodecanoyl -> ADP + 1,2-didodecanoyl-sn-glycerol 3-phosphate  (cytosol_0)
   Genes: Carnobacterium_maltaromaticum_S41_bc36__testmultiplegenomes.RAST.CDS.2023

226. CDP-diacylglycerol synthetase (n-C12:0), EC 2.7.7.41
   CTP + 1,2-didodecanoyl-sn-glycerol 3-phosphate -> PPi + H+ + CDP-1,2-didodecanoylglycerol  (cytosol_0)
   Genes: Carnobacterium_maltaromaticum_S41_bc36__testmultiplegenomes.RAST.CDS.2197

227. 6 phospho beta D glucosyl 1 4 D glucose 6 phosphoglucohydrolase, EC 3.2.1.86
   H2O + cellobiose 6-phoshate -> D-Glucose + D-glucose-6-phosphate  (cytosol_0)
   Genes: Carnobacterium_maltaromaticum_S41_bc36__testmultiplegenomes.RAST.CDS.3738 or Carnobacterium_maltaromaticum_S41_bc36__testmultiplegenomes.RAST.CDS.3532 or Carnobacterium_maltaromaticum_S41_bc36__testmultiplegenomes.RAST.CDS.3403 or Carnobacterium_maltaromaticum_S41_bc36__testmultiplegenomes.RAST.CDS.1032 or Carnobacterium_maltaromaticum_S41_bc36__testmultiplegenomes.RAST.CDS.155 or Carnobacterium_maltaromaticum_S41_bc36__testmultiplegenomes.RAST.CDS.4028 or Carnobacterium_maltaromaticum_S41_bc36__testmultiplegenomes.RAST.CDS.3534 or Carnobacterium_maltaromaticum_S41_bc36__testmultiplegenomes.RAST.CDS.3737 or Carnobacterium_maltaromaticum_S41_bc36__testmultiplegenomes.RAST.CDS.143 or Carnobacterium_maltaromaticum_S41_bc36__testmultiplegenomes.RAST.CDS.261 or Carnobacterium_maltaromaticum_S41_bc36__testmultiplegenomes.RAST.CDS.260 or Carnobacterium_maltaromaticum_S41_bc36__testmultiplegenomes.RAST.CDS.3273 or Carnobacterium_maltaromaticum_S41_bc36__testmultiplegenomes.RAST.CDS.2563 or Carnobacterium_maltaromaticum_S41_bc36__testmultiplegenomes.RAST.CDS.3378 or Carnobacterium_maltaromaticum_S41_bc36__testmultiplegenomes.RAST.CDS.3739 or Carnobacterium_maltaromaticum_S41_bc36__testmultiplegenomes.RAST.CDS.858 or Carnobacterium_maltaromaticum_S41_bc36__testmultiplegenomes.RAST.CDS.649 or Carnobacterium_maltaromaticum_S41_bc36__testmultiplegenomes.RAST.CDS.732 or Carnobacterium_maltaromaticum_S41_bc36__testmultiplegenomes.RAST.CDS.1087 or Carnobacterium_maltaromaticum_S41_bc36__testmultiplegenomes.RAST.CDS.733 or Carnobacterium_maltaromaticum_S41_bc36__testmultiplegenomes.RAST.CDS.3533 or Carnobacterium_maltaromaticum_S41_bc36__testmultiplegenomes.RAST.CDS.214 or Carnobacterium_maltaromaticum_S41_bc36__testmultiplegenomes.RAST.CDS.2562 or Carnobacterium_maltaromaticum_S41_bc36__testmultiplegenomes.RAST.CDS.2733 or Carnobacterium_maltaromaticum_S41_bc36__testmultiplegenomes.RAST.CDS.3402 or Carnobacterium_maltaromaticum_S41_bc36__testmultiplegenomes.RAST.CDS.1148

228. 8-methyl-trans-non-2-enoyl-ACP:NAD+ oxidoreductase (A-specific), EC 1.3.1.0
   NADH + H+ + 8-methyl-trans-non-2-enoyl-ACP -> NAD + 8-methyl-nonanoyl-ACP  (cytosol_0)
   Genes: Carnobacterium_maltaromaticum_S41_bc36__testmultiplegenomes.RAST.CDS.2726

229. myristoyl-lipoteichoic acid synthesis (n=24), linked, unsubstituted, EC 2.7.8.12
   24 CDPglycerol + Diglucosyl-1,2 dimyristoylglycerol <-> 24 CMP + 24 H+ + Myristoyllipoteichoic acid (n=24), linked, unsubstituted  (cytosol_0)
   Genes: Carnobacterium_maltaromaticum_S41_bc36__testmultiplegenomes.RAST.CDS.906

230. myristoyl-lipoteichoic acid synthesis (n=24), linked, glucose substituted, EC 2.4.1.52
   24 UDP-glucose + Myristoyllipoteichoic acid (n=24), linked, unsubstituted <-> 24 UDP + Myristoyllipoteichoic acid (n=24), linked, glucose substituted  (cytosol_0)
   Genes: Carnobacterium_maltaromaticum_S41_bc36__testmultiplegenomes.RAST.CDS.18

231. myristoyl-lipoteichoic acid synthesis (n=24), linked, N-acetylglucosamine substituted, EC 2.7.8.-
   24 UDP-N-acetylglucosamine + Myristoyllipoteichoic acid (n=24), linked, unsubstituted <-> 24 UDP + Myristoyllipoteichoic acid (n=24), linked, N-acetyl-D-glucosamine  (cytosol_0)
   Genes: Carnobacterium_maltaromaticum_S41_bc36__testmultiplegenomes.RAST.CDS.3044

232. Undecaprenyl-diphospho-N-acetylmuramoyl-(N-acetylglucosamine)-, EC 6.3.1.2
   ATP + NH3 + Undecaprenyl-diphospho-N-acetylmuramoyl--N-acetylglucosamine-L-ala-D-glu-meso-2-6-diaminopimeloyl-D-ala-D-ala -> ADP + Phosphate + H+ + Undecaprenyl-diphospho-N-acetylmuramoyl-(N-acetylglucosamine)-L-alanyl-D-glutaminyl-meso-2,6-diaminopimeloyl-D-alanyl-D-alanine  (cytosol_0)
   Genes: Carnobacterium_maltaromaticum_S41_bc36__testmultiplegenomes.RAST.CDS.2334

233. CDP-glycerol:poly(glycerophosphate) glycerophosphotransferase, EC 2.7.8.12
   45 CDPglycerol + N-Acetyl-beta-D-mannosaminyl-1,4-N-acetyl-D- glucosaminyldiphosphoundecaprenol <-> 45 CMP + 45 H+ + Prenol-45n teichoic acid  (cytosol_0)
   Genes: Carnobacterium_maltaromaticum_S41_bc36__testmultiplegenomes.RAST.CDS.906

234. Poly(glycerol-phosphate) alpha-glucosyltransferase, EC 2.4.1.52
   45 UDP-glucose + Prenol-45n teichoic acid <-> 45 UDP + Prenol-45n teichoic acid-glucose substituted  (cytosol_0)
   Genes: Carnobacterium_maltaromaticum_S41_bc36__testmultiplegenomes.RAST.CDS.18

235. rxn04133
   H2O + 5-Hydroxyisourate -> CO2 + H+ + Allantoin  (cytosol_0)
   Genes: unknown gene

236. Allantoin amidohydrolase, EC 3.5.2.5
   H2O + Allantoin <-> Allantoate  (cytosol_0)
   Genes: Carnobacterium_maltaromaticum_S41_bc36__testmultiplegenomes.RAST.CDS.217 or Carnobacterium_maltaromaticum_S41_bc36__testmultiplegenomes.RAST.CDS.216

237. 3-hydroxyacyl-[acyl-carrier-protein] dehydratase (n-C14:1), EC 4.2.1.61
   (R)-3-hydroxy-cis-myristol-7-eoyl-[acyl-carrier protein] <-> H2O + trans-3-cis-7-myristoleoyl-[acyl-carrier protein]  (cytosol_0)
   Genes: Carnobacterium_maltaromaticum_S41_bc36__testmultiplegenomes.RAST.CDS.2313

238. palmitoyl-lipoteichoic acid synthesis (n=24), linked, unsubstituted, EC 2.7.8.12
   24 CDPglycerol + Diglucosyl-1,2 dipalmitoylglycerol <-> 24 CMP + 24 H+ + Palmitoyllipoteichoic acid (n=24), linked, unsubstituted  (cytosol_0)
   Genes: Carnobacterium_maltaromaticum_S41_bc36__testmultiplegenomes.RAST.CDS.906

239. palmitoyl-lipoteichoic acid synthesis (n=24), linked, glucose substituted, EC 2.4.1.52
   24 UDP-glucose + Palmitoyllipoteichoic acid (n=24), linked, unsubstituted <-> 24 UDP + Palmitoyllipoteichoic acid (n=24), linked, glucose substituted  (cytosol_0)
   Genes: Carnobacterium_maltaromaticum_S41_bc36__testmultiplegenomes.RAST.CDS.18

240. palmitoyl-lipoteichoic acid synthesis (n=24), linked, N-acetylglucosamine substituted, EC 2.7.8.-
   24 UDP-N-acetylglucosamine + Palmitoyllipoteichoic acid (n=24), linked, unsubstituted <-> 24 UDP + Palmitoyllipoteichoic acid (n=24), linked, N-acetyl-D-glucosamine  (cytosol_0)
   Genes: Carnobacterium_maltaromaticum_S41_bc36__testmultiplegenomes.RAST.CDS.3044

241. isotetradecanoyl-Diacylglycerol kinase, EC 2.7.1.107
   ATP + 1,2-Diisotetradecanoyl-sn-glycerol <-> ADP + 1,2-diisotetradecanoyl-sn-glycerol 3-phosphate  (cytosol_0)
   Genes: Carnobacterium_maltaromaticum_S41_bc36__testmultiplegenomes.RAST.CDS.2023

242. isotetradecanoyl-phosphatidate cytidylyltransferase, EC 2.7.7.41
   CTP + 1,2-diisotetradecanoyl-sn-glycerol 3-phosphate -> PPi + H+ + CDP-1,2-diisotetradecanoylglycerol  (cytosol_0)
   Genes: Carnobacterium_maltaromaticum_S41_bc36__testmultiplegenomes.RAST.CDS.2197

243. Nucleoside triphosphate pyrophosphorylase (dttp), EC 3.6.1.-
   H2O + TTP -> PPi + 2 H+ + dTMP  (cytosol_0)
   Genes: Carnobacterium_maltaromaticum_S41_bc36__testmultiplegenomes.RAST.CDS.553

244. diacylglycerol kinase (n-C14:0), EC 2.7.1.107
   ATP + 1,2-Diacyl-sn-glycerol ditetradecanoyl -> ADP + 1,2-ditetradecanoyl-sn-glycerol 3-phosphate  (cytosol_0)
   Genes: Carnobacterium_maltaromaticum_S41_bc36__testmultiplegenomes.RAST.CDS.2023

245. CDP-diacylglycerol synthetase (n-C14:0), EC 2.7.7.41
   CTP + 1,2-ditetradecanoyl-sn-glycerol 3-phosphate -> PPi + H+ + CDP-1,2-ditetradecanoylglycerol  (cytosol_0)
   Genes: Carnobacterium_maltaromaticum_S41_bc36__testmultiplegenomes.RAST.CDS.2197

246. (S)-2-Aceto-2-hydroxybutanoate pyruvate-lyase (carboxylating), EC 2.2.1.6
   2-Oxobutyrate + 2-Hydroxyethyl-ThPP <-> TPP + 2-Aceto-2-hydroxybutanoate  (cytosol_0)
   Genes: (Carnobacterium_maltaromaticum_S41_bc36__testmultiplegenomes.RAST.CDS.4161 or Carnobacterium_maltaromaticum_S41_bc36__testmultiplegenomes.RAST.CDS.4162) and Carnobacterium_maltaromaticum_S41_bc36__testmultiplegenomes.RAST.CDS.4160

247. diacylglycerol kinase (n-C16:1), EC 2.7.1.107
   ATP + 1,2-Diacyl-sn-glycerol dihexadec-9-enoyl -> ADP + 1,2-dihexadec-9-enoyl-sn-glycerol 3-phosphate  (cytosol_0)
   Genes: Carnobacterium_maltaromaticum_S41_bc36__testmultiplegenomes.RAST.CDS.2023

248. CDP-diacylglycerol synthetase (n-C16:1), EC 2.7.7.41
   CTP + 1,2-dihexadec-9-enoyl-sn-glycerol 3-phosphate -> PPi + H+ + CDP-1,2-dihexadec-9-enoylglycerol  (cytosol_0)
   Genes: Carnobacterium_maltaromaticum_S41_bc36__testmultiplegenomes.RAST.CDS.2197

249. rxn42230_c0, EC 2.5.1.17
   2 ATP + Reduced-Flavoproteins + 2 Cbi(II) <-> 3 H+ + 2 Triphosphate + 2 Adenosyl cobinamide + Oxidized-Flavoproteins  (cytosol_0)
   Genes: (Carnobacterium_maltaromaticum_S41_bc36__testmultiplegenomes.RAST.CDS.508 or Carnobacterium_maltaromaticum_S41_bc36__testmultiplegenomes.RAST.CDS.529) or (Carnobacterium_maltaromaticum_S41_bc36__testmultiplegenomes.RAST.CDS.508 or Carnobacterium_maltaromaticum_S41_bc36__testmultiplegenomes.RAST.CDS.529)

250. adenylate kinase (Inorganic triphosphate)
   AMP + Triphosphate <-> ADP + PPi  (cytosol_0)
   Genes: Carnobacterium_maltaromaticum_S41_bc36__testmultiplegenomes.RAST.CDS.3903

251. RXN-13329
   NH3 + Glyoxalate -> H2O + Iminoglycine  (cytosol_0)
   Genes: unknown gene

252. enterobactin Fe(III) binding (spontaneous)
   Enterobactin + fe3 -> Fe-enterochlin  (extracellular_0)
   Genes: unknown gene

253. Adenosine 3 5 bisphosphate 3 phosphohydrolase, EC 3.1.3.7
   H2O + Adenosine 3-5-bisphosphate -> Phosphate + AMP  (cytosol_0)
   Genes: unknown gene

254. LPS heptose kinase I (LPS core synthesis)
   ATP + heptosyl-heptosyl-kdo2-lipidA -> phospho-heptosyl-heptosyl-kdo2-lipidA + ADP + 4 H+  (cytosol_0)
   Genes: unknown gene

255. heptosyltransferase III (LPS core synthesis)
   ADP-L-glycero-D-manno-heptose + phospho-heptosyl-heptosyl-kdo2-lipidA -> ADP + heptosyl-phospho-heptosyl-heptosyl-kdo2-lipidA  (cytosol_0)
   Genes: unknown gene

256. LPS heptose kinase II (LPS core synthesis)
   heptosyl-phospho-heptosyl-heptosyl-kdo2-lipidA + ATP -> ADP + H+ + phospho-heptosyl-phospho-heptosyl-heptosyl-kdo2-lipidA  (cytosol_0)
   Genes: unknown gene

257. 3-deoxy-D-manno-octulosonic acid transferase III (LPS core biosynthesis)
   phospho-heptosyl-phospho-heptosyl-heptosyl-kdo2-lipidA + CMP-KDO -> CMP + H+ + kdo-phospho-heptosyl-phospho-heptosyl-heptosyl-kdo2-lipidA  (cytosol_0)
   Genes: unknown gene

258. rhamnosyltransferase I (LPS core biosynthesis)
   4 H+ + kdo-phospho-heptosyl-phospho-heptosyl-heptosyl-kdo2-lipidA + dTDP-rhamnose -> inner core oligosaccharide lipid A + dTDP  (cytosol_0)
   Genes: unknown gene

259. glucosyltransferase I (LPS core synthesis)
   UDP-glucose + inner core oligosaccharide lipid A -> glucosyl-inner core oligosaccharide lipid A + 4 H+ + UDP  (cytosol_0)
   Genes: unknown gene

260. galactosyltransferase I (LPS core synthesis)
   UDP-glucose + glucosyl-inner core oligosaccharide lipid A -> galactosyl-glucosyl-inner core oligosaccharide lipid A + UDP  (cytosol_0)
   Genes: unknown gene

261. glucosyltransferase II (LPS core synthesis)
   UDP-glucose + galactosyl-glucosyl-inner core oligosaccharide lipid A -> glucosyl-galactosyl-glucosyl-inner core oligosaccharide lipid A + UDP  (cytosol_0)
   Genes: unknown gene

262. glucosyltransferase III (LPS core synthesis)
   UDP-glucose + glucosyl-galactosyl-glucosyl-inner core oligosaccharide lipid A -> glucosyl-glucosyl-galactosyl-glucosyl-inner core oligosaccharide lipid A + UDP  (cytosol_0)
   Genes: unknown gene

263. heptosyltransferase IV (LPS core synthesis)
   ADP-L-glycero-D-manno-heptose + glucosyl-glucosyl-galactosyl-glucosyl-inner core oligosaccharide lipid A -> core oligosaccharide lipid A + ADP  (cytosol_0)
   Genes: unknown gene

264. 2-octaprenyl-6-methoxyphenol hydroxylase
   O2 + 2-Octaprenyl-6-methoxyphenol -> 2-Octaprenyl-6-methoxy-1,4-benzoquinone + H2O  (cytosol_0)
   Genes: unknown gene

265. Maltodextrin phosphorylase (maltoheptaose)
   Phosphate + Maltoheptaose -> Maltohexaose + Glucose-1-phosphate  (cytosol_0)
   Genes: unknown gene

266. 2-octaprenylphenol hydroxylase
   2 2-Octaprenylphenol + O2 -> 2 2-Octaprenyl-6-hydroxyphenol  (cytosol_0)
   Genes: unknown gene

267. biotin-carboxyl-carrier-protein:carbon-dioxide ligase (ADP-forming), EC 6.3.4.14
   ATP + H2CO3 + Holo-[carboxylase] -> ADP + Phosphate + H+ + Carboxybiotin-carboxyl-carrier protein  (cytosol_0)
   Genes: Carnobacterium_maltaromaticum_S41_bc36__testmultiplegenomes.RAST.CDS.2312 and Carnobacterium_maltaromaticum_S41_bc36__testmultiplegenomes.RAST.CDS.2314

268. Acetyl-CoA:carbon-dioxide ligase (ADP-forming), EC 6.4.1.2
   Acetyl-CoA + Carboxybiotin-carboxyl-carrier protein -> Malonyl-CoA + Holo-[carboxylase]  (cytosol_0)
   Genes: (Carnobacterium_maltaromaticum_S41_bc36__testmultiplegenomes.RAST.CDS.2311 or Carnobacterium_maltaromaticum_S41_bc36__testmultiplegenomes.RAST.CDS.2310) and Carnobacterium_maltaromaticum_S41_bc36__testmultiplegenomes.RAST.CDS.2309